A KEGG organism pathway
Organism: Streptococcus pneumoniae gamPNI0373 (virulent serotype 1) (Prokaryotes > Bacteria > Bacilli > Streptococcus)
Derived from the reference map by orthology, which does not show that the pathway is active here.

## Reaction sequence 1 (genes listed for only part of it)
(1) D-Ribulose 5-phosphate + Formaldehyde => D-arabino-Hex-3-ulose 6-phosphate. Reaction R05338. No gene is listed for this step.
(2) D-arabino-Hex-3-ulose 6-phosphate => D-Fructose 6-phosphate. Reaction R05339. No gene is listed for this step.
(3) D-Fructose 6-phosphate => D-Fructose 1,6-bisphosphate. ATP + D-Fructose 6-phosphate <=> ADP + D-Fructose 1,6-bisphosphate (R00756, EC 2.7.1.11). Catalysed by 6-phosphofructokinase 1: HMPREF1038_00914.
(4) D-Fructose 1,6-bisphosphate <=> D-Glyceraldehyde 3-phosphate. D-Fructose 1,6-bisphosphate <=> Glycerone phosphate + D-Glyceraldehyde 3-phosphate (R01068, EC 4.1.2.13). Catalysed by fructose-bisphosphate aldolase, class II: HMPREF1038_00627.

## Further reactions
  Glycine => L-Serine. 5,10-Methylenetetrahydrofolate + Glycine + H2O <=> Tetrahydrofolate + L-Serine (R00945, EC 2.1.2.1). Catalysed by glycine hydroxymethyltransferase: glyA (HMPREF1038_01162).
  2-Phospho-D-glycerate <=> Phosphoenolpyruvate. 2-Phospho-D-glycerate <=> Phosphoenolpyruvate + H2O (R00658, EC 4.2.1.11). Catalysed by enolase 1/2/3: HMPREF1038_01050.
  Phosphoenolpyruvate => Oxaloacetate. Orthophosphate + Oxaloacetate <=> H2O + Phosphoenolpyruvate + CO2 (R00345, EC 4.1.1.31). Catalysed by phosphoenolpyruvate carboxylase: ppc (HMPREF1038_01112).
  Acetate <=> Acetyl phosphate. ATP + Acetate <=> ADP + Acetyl phosphate (R00315, EC 2.7.2.1). Catalysed by acetate kinase: HMPREF1038_02039.
  Acetyl phosphate <=> Acetyl-CoA. Acetyl-CoA + Orthophosphate <=> CoA + Acetyl phosphate (R00230, EC 2.3.1.8). Catalysed by phosphate acetyltransferase: HMPREF1038_01080.
  L-Serine => 5,10-Methylenetetrahydromethanopterin. L-Serine + 5,6,7,8-Tetrahydromethanopterin <=> 5,10-Methylenetetrahydromethanopterin + Glycine + H2O (R09099, EC 2.1.2.1). Catalysed by glycine hydroxymethyltransferase: glyA.
  2-Phospho-D-glycerate <=> 3-Phospho-D-glycerate (R01518, EC 5.4.2.11). Catalysed by 2,3-bisphosphoglycerate-dependent phosphoglycerate mutase: gpmA (HMPREF1038_01640).

Name of this pathway: Methane metabolism - Streptococcus pneumoniae gamPNI0373 (virulent serotype 1)
KEGG pathway spng00680
Class: Metabolism > Energy metabolism

Methane is metabolized principally by methanotrophs and methanogens in the global carbon cycle. Methanotrophs consume methane as the only source of carbon, while methanogens produce methane as a metabolic byproduct. Methylotrophs, which are microorganisms that can obtain energy for growth by oxidizing one-carbon compounds, such as methanol and methane, are situated between methanotrophs and methanogens. Methanogens can obtain energy for growth by converting a limited number of substrates to methane under anaerobic conditions. Three types of methanogenic pathways are known: CO2 to methane, methanol to methane, and acetate to methane. Methanogens use 2-mercaptoethanesulfonate (CoM; coenzyme M) as the terminal methyl carrier in methanogenesis and have four enzymes for CoM biosynthesis. Coenzyme B-Coenzyme M heterodisulfide reductase (Hdr), requiring for the final reaction steps of methanogenic pathway, is divided into two types: cytoplasmic HdrABC in most methanogens and membrane-bound HdrED in Methanosarcina species. In methanotrophs and methyltrophs methane is oxidized to form formaldehyde, which is at the diverging point for further oxidation to CO2 for energy source and assimilation for biosynthesis. There are three pathways that convert formaldehyde to C2 or C3 compounds: serine pathway, ribulose monophosphate pathway, and xylulose monophosphate pathway. The first two pathways are found in prokaryotes and the third is found in yeast. As a special case of methylotrophs, various amines can be used as carbon sources in trimethylamine metabolism.
